thiamine salvage II in an organism or community that the file does not name
Subsystem of Model Exported from COBRA Toolbox (duartetorreserick/Genome-scale_metabolic_reconstruction), a genome-scale metabolic model of an organism or community that the file does not name. It holds 3 reactions and 4 genes.
The model file names no subsystems; reactions are grouped by the subsystem or pathway that their identifiers have in BiGG, VMH, KEGG or MetaCyc, so a group may be only a fragment of its pathway.

1. ATP:4-amino-5-hydroxymethyl-2-methylpyrimidine 5-phosphotransferase (OHMETPYRKIN-RXN), EC 2.7.1.49
   ATP + 4-amino-2-methyl-5-pyrimidinemethanol => H+ + ADP + 4-amino-2-methyl-5-(phosphooxymethyl)pyrimidine  (cytosol)
   Genes: G_PHVUL.006G216300 [PHVUL.006G216300]

2. ATP:4-methyl-5-(2-hydroxyethyl)-thiazole 2-phosphotransferase (THIAZOLSYN3-RXN), EC 2.7.1.50
   ATP + 5-(2-hydroxyethyl)-4-methylthiazole => H+ + ADP + 4-methyl-5-(2-phosphooxyethyl)thiazole  (cytosol)
   Genes: G_PHVUL.007G238000 [PHVUL.007G238000]

3. 2-Methyl-4-amino-5-hydroxymethylpyrimidine-diphosphate:4-methyl-5- (THI-P-SYN-RXN), EC 2.5.1.3
   H+ + 4-amino-2-methyl-5-(diphosphooxymethyl)pyrimidine + 4-methyl-5-(2-phosphooxyethyl)thiazole => diphosphate + thiamine phosphate  (cytosol)
   Genes: G_PHVUL.009G240200 [PHVUL.009G240200] or G_PHVUL.006G216300 [PHVUL.006G216300] or G_PHVUL.002G097800 [PHVUL.002G097800]